# Metabolic pathways - Microchaete diplosiphon (part 7 of 7)
KEGG pathway mdp01100
Organism: Microchaete diplosiphon (Prokaryotes > Bacteria > Cyanobacteriota > Microchaete)
The steps and any description are KEGG's general ones. This genome's genes are matched to them by orthology.
Only part of this genome's gene assignments is listed here.

## Further reactions
- 3-D-Glucosyl-1,2-diacylglycerol <=> 1,2-Diacyl-3-beta-D-galactosyl-sn-glycerol (R11080, EC 5.1.3.34). Catalysed by monoglucosyldiacylglycerol epimerase: NIES3275_08830.
- N-Acetyl-D-glucosamine 6-phosphate <=> D-Glucosamine 6-phosphate. N-Acetyl-D-glucosamine 6-phosphate + H2O <=> D-Glucosamine 6-phosphate + Acetate (R02059, EC 3.5.1.25). Catalysed by N-acetylglucosamine-6-phosphate deacetylase: NIES3275_63410.
- N-Acetyl-D-glucosamine 6-phosphate <=> N-Acetyl-D-mannosamine 6-phosphate (R02087, EC 5.1.3.9). Catalysed by N-acylglucosamine-6-phosphate 2-epimerase: NIES3275_20320.
- N-Acetyl-D-glucosamine 6-phosphate <=> N-Acetylmuramic acid 6-phosphate. (R)-Lactate + N-Acetyl-D-glucosamine 6-phosphate <=> N-Acetylmuramic acid 6-phosphate + H2O (R08555, EC 4.2.1.126). Catalysed by N-acetylmuramic acid 6-phosphate etherase: murQ (NIES3275_04360).
- 3-(Methylthio)propanoate <=> 1,2-Dihydroxy-5-(methylthio)pent-1-en-3-one. 1,2-Dihydroxy-5-(methylthio)pent-1-en-3-one + Oxygen <=> 3-(Methylthio)propanoate + Formate + CO (R07363, EC 1.13.11.53). Catalysed by 1,2-dihydroxy-3-keto-5-methylthiopentene dioxygenase: NIES3275_01110, NIES3275_69420.
- CDP-diacylglycerol <=> Phosphatidylglycerophosphate. CDP-diacylglycerol + sn-Glycerol 3-phosphate <=> CMP + Phosphatidylglycerophosphate (R01801, EC 2.7.8.5). Catalysed by CDP-diacylglycerol---glycerol-3-phosphate 3-phosphatidyltransferase: NIES3275_06180.
- D-Glucose 6-phosphate <=> D-Glucose. ATP + D-Glucose <=> ADP + D-Glucose 6-phosphate (R00299, EC 2.7.1.2). Catalysed by glucokinase: NIES3275_46510; glucokinase: NIES3275_60550.
- D-Glucose 6-phosphate <=> D-Fructose 6-phosphate (R00771, EC 5.3.1.9). Catalysed by glucose-6-phosphate isomerase: NIES3275_43410.
- Glutathione <=> Cys-Gly. Glutathione + H2O <=> Cys-Gly + L-Glutamate (R00494, EC 3.4.19.13). Catalysed by gamma-glutamyltranspeptidase / glutathione hydrolase: NIES3275_75300.
- Cys-Gly <=> Glycine + L-Cysteine. Cys-Gly + H2O <=> L-Cysteine + Glycine (R00899, EC 3.4.11.1, 3.4.11.2). Catalysed by leucyl aminopeptidase: NIES3275_60090; aminopeptidase N: NIES3275_42150.
- Glutathione <=> (5-L-Glutamyl)-L-amino acid. Glutathione + L-Amino acid <=> Cys-Gly + (5-L-Glutamyl)-L-amino acid (R01262, EC 2.3.2.2). Catalysed by gamma-glutamyltranspeptidase / glutathione hydrolase: NIES3275_75300.
- Glutathione <=> R-S-Glutathione. RX + Glutathione <=> Halide + R-S-Glutathione (R03522, EC 2.5.1.18). Catalysed by glutathione S-transferase: NIES3275_01000, NIES3275_06360, NIES3275_08750, NIES3275_18810, NIES3275_18900, NIES3275_19440, NIES3275_50870, NIES3275_67600.
- R-S-Glutathione <=> R-S-Cysteinylglycine. R-S-Glutathione + H2O <=> R-S-Cysteinylglycine + L-Glutamate (R03916, EC 2.3.2.2). Catalysed by gamma-glutamyltranspeptidase / glutathione hydrolase: NIES3275_75300.
- R-S-Cysteinylglycine <=> S-Substituted L-cysteine. R-S-Cysteinylglycine + H2O <=> S-Substituted L-cysteine + Glycine (R04951, EC 3.4.11.1, 3.4.11.2). Catalysed by leucyl aminopeptidase: NIES3275_60090; aminopeptidase N: NIES3275_42150.
- Glutathione disulfide <=> Glutathione. 2 Glutathione + NADP+ <=> Glutathione disulfide + NADPH + H+ (R00115, EC 1.8.1.7). Catalysed by glutathione reductase (NADPH): NIES3275_55930, gor (NIES3275_64010).
- Glutathione disulfide <=> Glutathione. Hydrogen peroxide + 2 Glutathione <=> Glutathione disulfide + 2 H2O (R00274, EC 1.11.1.9). Catalysed by glutathione peroxidase: NIES3275_15800.
- Glutathione disulfide <=> Glutathione. 2 Glutathione + ROOH <=> Glutathione disulfide + H2O + ROH (R12578, EC 1.11.1.27). Catalysed by glutathione-dependent peroxiredoxin: NIES3275_15890.
- Nitroalkane <=> Nitrite. Ethylnitronate + Oxygen + Reduced FMN <=> Acetaldehyde + Nitrite + FMN + H2O (R00025, EC 1.13.12.16). Catalysed by nitronate monooxygenase: NIES3275_37840.
- Peptide <=> L-Proline. Peptide + H2O <=> L-Proline + Peptide (R00135, EC 3.4.11.5). Catalysed by proline iminopeptidase: NIES3275_54040.
- 4-Hydroxy-2-oxoglutarate <=> Glyoxylate. 4-Hydroxy-2-oxoglutarate <=> Pyruvate + Glyoxylate (R00470, EC 4.1.3.42). Catalysed by 2-dehydro-3-deoxyphosphogluconate aldolase / (4S)-4-hydroxy-2-oxoglutarate aldolase: NIES3275_11430.
- L-Asparagine <=> L-Aspartate. L-Asparagine + H2O <=> L-Aspartate + Ammonia (R00485, EC 3.5.1.1). Catalysed by L-asparaginase: NIES3275_04100; L-asparaginase / beta-aspartyl-peptidase: NIES3275_25020.
- L-Asparagine <=> L-Aspartate. ATP + L-Aspartate + L-Glutamine + H2O <=> AMP + Diphosphate + L-Asparagine + L-Glutamate (R00578, EC 6.3.5.4). Catalysed by asparagine synthase (glutamine-hydrolysing): NIES3275_40750.
- ITP <=> IMP. ITP + H2O <=> IMP + Diphosphate (R00720, EC 3.6.1.66). Catalysed by XTP/dITP diphosphohydrolase: NIES3275_60880.
- ITP <=> IDP. ATP + IDP <=> ADP + ITP (R00722, EC 2.7.4.6). Catalysed by nucleoside-diphosphate kinase: NIES3275_63900.
- Ethanol <=> Acetaldehyde. Ethanol + NAD+ <=> Acetaldehyde + NADH + H+ (R00754, EC 1.1.1.1). Catalysed by S-(hydroxymethyl)glutathione dehydrogenase / alcohol dehydrogenase: NIES3275_45230; alcohol dehydrogenase, propanol-preferring: NIES3275_14380.
- Sucrose 6'-phosphate <=> UDP-glucose. UDP-glucose + D-Fructose 6-phosphate <=> UDP + Sucrose 6'-phosphate (R00766, EC 2.4.1.14). Catalysed by sucrose-phosphate synthase: sps (NIES3275_68250).
- D-Sorbitol <=> D-Fructose. D-Sorbitol + NAD+ <=> D-Fructose + NADH + H+ (R00875, EC 1.1.1.14). Catalysed by L-iditol 2-dehydrogenase: NIES3275_31160, NIES3275_36470.
- Dolichyl phosphate D-mannose <=> GDP-mannose + Dolichyl phosphate. GDP-mannose + Dolichyl phosphate <=> GDP + Dolichyl phosphate D-mannose (R01009, EC 2.4.1.83). Catalysed by dolichol-phosphate mannosyltransferase: NIES3275_40870, NIES3275_61490, NIES3275_66330.
- D-Ribose <=> D-Ribose 5-phosphate. ATP + D-Ribose <=> ADP + D-Ribose 5-phosphate (R01051, EC 2.7.1.15). Catalysed by ribokinase: NIES3275_74830.
- ADP-ribose <=> D-Ribose 5-phosphate. ADP-ribose + H2O <=> AMP + D-Ribose 5-phosphate (R01054, EC 3.6.1.13, 3.6.1.-). Catalysed by ADP-ribose diphosphatase: NIES3275_51570, NIES3275_59880.
- O-Acetyl-L-homoserine <=> L-Homocysteine. O-Acetyl-L-homoserine + Hydrogen sulfide <=> L-Homocysteine + Acetate (R01287, EC 2.5.1.49). Catalysed by O-acetylhomoserine (thiol)-lyase: NIES3275_31390.
- Acyl-[acyl-carrier protein] <=> trans-2,3-Dehydroacyl-[acyl-carrier protein]. Acyl-[acyl-carrier protein] + NADP+ <=> trans-2,3-Dehydroacyl-[acyl-carrier protein] + NADPH + H+ (R01404, EC 1.3.1.10). Catalysed by enoyl-[acyl-carrier protein] reductase I: NIES3275_54790.
- 5-Methylcytosine <=> Thymine. 5-Methylcytosine + H2O <=> Thymine + Ammonia (R01411, EC 3.5.4.1). Catalysed by cytosine/creatinine deaminase: NIES3275_74840.
- Cob(I)alamin <=> Cobamide coenzyme. ATP + Cob(I)alamin <=> Triphosphate + Cobamide coenzyme (R01492, EC 2.5.1.17). Catalysed by cob(I)alamin adenosyltransferase: NIES3275_64630; cob(I)alamin adenosyltransferase: NIES3275_01520, NIES3275_02280.
- Deoxycytidine <=> dCMP. dCMP + H2O <=> Deoxycytidine + Orthophosphate (R01664, EC 3.1.3.5). Catalysed by 5'/3'-nucleotidase: NIES3275_24820, NIES3275_42370.
- Pyridoxal <=> Pyridoxine. Pyridoxine + NADP+ <=> Pyridoxal + NADPH + H+ (R01708, EC 1.1.1.65). Catalysed by pyridoxine 4-dehydrogenase: NIES3275_41050.
- Pyridoxal <=> Pyridoxamine. Pyridoxamine + H2O + Oxygen <=> Pyridoxal + Ammonia + Hydrogen peroxide (R01710, EC 1.4.3.5). Catalysed by pyridoxamine 5'-phosphate oxidase: NIES3275_43260, NIES3275_63850.
- Pyridoxal <=> Pyridoxine. Pyridoxine + Oxygen <=> Pyridoxal + Hydrogen peroxide (R01711, EC 1.4.3.5). Catalysed by pyridoxamine 5'-phosphate oxidase: NIES3275_43260, NIES3275_63850.
- (R)-S-Lactoylglutathione <=> (R)-Lactate. (R)-S-Lactoylglutathione + H2O <=> Glutathione + (R)-Lactate (R01736, EC 3.1.2.6). Catalysed by hydroxyacylglutathione hydrolase: NIES3275_29990.
- O-Acetyl-L-homoserine <=> L-Homoserine. Acetyl-CoA + L-Homoserine <=> CoA + O-Acetyl-L-homoserine (R01776, EC 2.3.1.31). Catalysed by homoserine O-acetyltransferase/O-succinyltransferase: NIES3275_31380.
- O-Acetyl-L-homoserine <=> L-Homocysteine. O-Acetyl-L-homoserine + Thiosulfate + Thioredoxin + H+ <=> L-Homocysteine + Sulfite + Thioredoxin disulfide + Acetate (R02026). Catalysed by O-acetylhomoserine (thiol)-lyase: NIES3275_31390.
- Imidazole-4-acetaldehyde <=> Imidazole-4-acetate. Imidazole-4-acetaldehyde + NAD+ + H2O <=> Imidazole-4-acetate + NADH + H+ (R04065, EC 1.2.1.3). Catalysed by aldehyde dehydrogenase (NAD+): NIES3275_29570.
- Nicotinamide-beta-riboside <=> Nicotinamide D-ribonucleotide. Nicotinamide D-ribonucleotide + H2O <=> Nicotinamide-beta-riboside + Orthophosphate (R02323, EC 3.1.3.5). Catalysed by 5'/3'-nucleotidase: NIES3275_24820, NIES3275_42370.
- Nicotinamide D-ribonucleotide <=> NAD+. ATP + Nicotinamide D-ribonucleotide <=> Diphosphate + NAD+ (R00137, EC 2.7.7.18). Catalysed by nicotinate-nucleotide adenylyltransferase: NIES3275_27090, NIES3275_28920.
- Bilirubin <=> Biliverdin. Bilirubin + NAD+ <=> Biliverdin + NADH + H+ (R02391, EC 1.3.1.24). Catalysed by biliverdin reductase: NIES3275_22580.
- Bilirubin <=> Biliverdin. Bilirubin + NADP+ <=> Biliverdin + NADPH + H+ (R02393, EC 1.3.1.24). Catalysed by biliverdin reductase: NIES3275_22580.
- Deoxyuridine <=> dUMP. dUMP + H2O <=> Deoxyuridine + Orthophosphate (R02102, EC 3.1.3.5). Catalysed by 5'/3'-nucleotidase: NIES3275_24820, NIES3275_42370.
- Deoxyuridine <=> Uracil. Deoxyuridine + Orthophosphate <=> Uracil + 2-Deoxy-D-ribose 1-phosphate (R02484, EC 2.4.2.3). Catalysed by uridine phosphorylase: NIES3275_14890.
- (R)-S-Lactoylglutathione <=> Methylglyoxal. (R)-S-Lactoylglutathione <=> Glutathione + Methylglyoxal (R02530, EC 4.4.1.5). Catalysed by lactoylglutathione lyase: NIES3275_55010.
- beta-D-Fructose 6-phosphate <=> alpha-D-Glucose 6-phosphate. alpha-D-Glucose 6-phosphate <=> beta-D-Fructose 6-phosphate (R02740, EC 5.3.1.9). Catalysed by glucose-6-phosphate isomerase: NIES3275_43410.
- 2-Deoxy-D-ribose 5-phosphate <=> D-Glyceraldehyde 3-phosphate. 2-Deoxy-D-ribose 5-phosphate <=> D-Glyceraldehyde 3-phosphate + Acetaldehyde (R01066, EC 4.1.2.4). Catalysed by deoxyribose-phosphate aldolase: NIES3275_04060.
- 2-Deoxy-D-ribose 5-phosphate <=> Deoxyribose. 2-Deoxy-D-ribose 5-phosphate + ADP <=> Deoxyribose + ATP (R02750, EC 2.7.1.15). Catalysed by ribokinase: NIES3275_74830.
- 3-Oxoacyl-[acyl-carrier protein] <=> (3R)-3-Hydroxyacyl-[acyl-carrier protein]. (3R)-3-Hydroxyacyl-[acyl-carrier protein] + NADP+ <=> 3-Oxoacyl-[acyl-carrier protein] + NADPH + H+ (R02767, EC 1.1.1.100). Catalysed by 3-oxoacyl-[acyl-carrier protein] reductase: NIES3275_52280, NIES3275_65820, fabG.
- (3R)-3-Hydroxyacyl-[acyl-carrier protein] <=> trans-2,3-Dehydroacyl-[acyl-carrier protein]. (3R)-3-Hydroxyacyl-[acyl-carrier protein] <=> trans-2,3-Dehydroacyl-[acyl-carrier protein] + H2O (R10208, EC 4.2.1.59). Catalysed by 3-hydroxyacyl-[acyl-carrier-protein] dehydratase: NIES3275_26200.
- UDP-N-acetylmuramoyl-L-alanine <=> UDP-N-acetylmuramoyl-L-alanyl-D-glutamate. ATP + UDP-N-acetylmuramoyl-L-alanine + D-Glutamate <=> ADP + Orthophosphate + UDP-N-acetylmuramoyl-L-alanyl-D-glutamate (R02783, EC 6.3.2.9). Catalysed by UDP-N-acetylmuramoylalanine--D-glutamate ligase: murD (NIES3275_31420).
- UDP-N-acetylmuramoyl-L-alanyl-gamma-D-glutamyl-L-lysine <=> UDPMurNAc(oyl-L-Ala-D-gamma-Glu-L-Lys-D-Ala-D-Ala). ATP + UDP-N-acetylmuramoyl-L-alanyl-gamma-D-glutamyl-L-lysine + D-Alanyl-D-alanine <=> ADP + Orthophosphate + UDPMurNAc(oyl-L-Ala-D-gamma-Glu-L-Lys-D-Ala-D-Ala) (R04573, EC 6.3.2.10). Catalysed by UDP-N-acetylmuramoyl-tripeptide--D-alanyl-D-alanine ligase: NIES3275_10300.
- UDPMurNAc(oyl-L-Ala-D-gamma-Glu-L-Lys-D-Ala-D-Ala) <=> MurAc(oyl-L-Ala-D-gamma-Glu-L-Lys-D-Ala-D-Ala)-diphospho-undecaprenol. UDPMurNAc(oyl-L-Ala-D-gamma-Glu-L-Lys-D-Ala-D-Ala) + di-trans,poly-cis-Undecaprenyl phosphate <=> UMP + MurAc(oyl-L-Ala-D-gamma-Glu-L-Lys-D-Ala-D-Ala)-diphospho-undecaprenol (R05629, EC 2.7.8.13). Catalysed by phospho-N-acetylmuramoyl-pentapeptide-transferase: mraY.
- MurAc(oyl-L-Ala-D-gamma-Glu-L-Lys-D-Ala-D-Ala)-diphospho-undecaprenol <=> Undecaprenyl-diphospho-N-acetylmuramoyl-(N-acetylglucosamine)-L-alanyl-gamma-D-glutamyl-L-lysyl-D-alanyl-D-alanine. MurAc(oyl-L-Ala-D-gamma-Glu-L-Lys-D-Ala-D-Ala)-diphospho-undecaprenol + UDP-N-acetyl-alpha-D-glucosamine <=> Undecaprenyl-diphospho-N-acetylmuramoyl-(N-acetylglucosamine)-L-alanyl-gamma-D-glutamyl-L-lysyl-D-alanyl-D-alanine + UDP (R05662, EC 2.4.1.227). Catalysed by UDP-N-acetylglucosamine--N-acetylmuramyl-(pentapeptide) pyrophosphoryl-undecaprenol N-acetylglucosamine transferase: NIES3275_00020.
- Undecaprenyl-diphospho-N-acetylmuramoyl-(N-acetylglucosamine)-L-alanyl-gamma-D-glutamyl-L-lysyl-D-alanyl-D-alanine <=> Undecaprenyl-diphospho-N-acetylmuramoyl-(N-acetylglucosamine)-L-alanyl-D-isoglutaminyl-L-lysyl-D-alanyl-D-alanine. ATP + Undecaprenyl-diphospho-N-acetylmuramoyl-(N-acetylglucosamine)-L-alanyl-gamma-D-glutamyl-L-lysyl-D-alanyl-D-alanine + Ammonia <=> ADP + Orthophosphate + Undecaprenyl-diphospho-N-acetylmuramoyl-(N-acetylglucosamine)-L-alanyl-D-isoglutaminyl-L-lysyl-D-alanyl-D-alanine (R05030, EC 6.3.5.13). Catalysed by lipid II isoglutaminyl synthase (glutamine-hydrolysing): NIES3275_45850; lipid II isoglutaminyl synthase (glutamine-hydrolysing): NIES3275_45840.
- XTP <=> Xanthosine 5'-phosphate. XTP + H2O <=> Xanthosine 5'-phosphate + Diphosphate (R02720, EC 3.6.1.66). Catalysed by XTP/dITP diphosphohydrolase: NIES3275_60880.
- Pantetheine <=> Pantetheine 4'-phosphate. ATP + Pantetheine <=> ADP + Pantetheine 4'-phosphate (R02971, EC 2.7.1.33). Catalysed by type III pantothenate kinase: NIES3275_37510.
- N-Formyl-L-aspartate <=> L-Aspartate. N-Formyl-L-aspartate + H2O <=> Formate + L-Aspartate (R00526, EC 3.5.1.15). Catalysed by aspartoacylase: NIES3275_10850.
- UDP-N-acetylmuramoyl-L-alanine <=> UDP-N-acetylmuramate. ATP + UDP-N-acetylmuramate + L-Alanine <=> ADP + Orthophosphate + UDP-N-acetylmuramoyl-L-alanine (R03193, EC 6.3.2.8). Catalysed by UDP-N-acetylmuramate--alanine ligase: NIES3275_27080.
- 4-Trimethylammoniobutanal <=> 4-Trimethylammoniobutanoate. 4-Trimethylammoniobutanal + NAD+ + H2O <=> 4-Trimethylammoniobutanoate + NADH + H+ (R03283, EC 1.2.1.3). Catalysed by aldehyde dehydrogenase (NAD+): NIES3275_29570.
- 3'-AMP <=> Adenosine. 3'-AMP + H2O <=> Adenosine + Orthophosphate (R01562, EC 3.1.3.6). Catalysed by 5'/3'-nucleotidase: NIES3275_24820, NIES3275_42370.
- 3'-UMP <=> Uridine. 3'-UMP + H2O <=> Uridine + Orthophosphate (R01877, EC 3.1.3.6). Catalysed by 5'/3'-nucleotidase: NIES3275_24820, NIES3275_42370.
- Cyanate <=> Carbamate. Cyanate + H+ + HCO3- <=> CO2 + Carbamate (R03546, EC 4.2.1.104). Catalysed by cyanate lyase: cynS (NIES3275_08360).
- Carbamate <=> Carbamoyl phosphate. ATP + Carbamate <=> ADP + Carbamoyl phosphate (R01395, EC 6.3.5.5). Catalysed by carbamoyl-phosphate synthase large subunit: carB; carbamoyl-phosphate synthase small subunit: NIES3275_74300.
- L-Selenocysteine <=> L-Alanine + Hydrogen selenide. L-Selenocysteine + Reduced acceptor <=> Hydrogen selenide + L-Alanine + Acceptor (R03599, EC 4.4.1.16). Catalysed by cysteine desulfurase / selenocysteine lyase: NIES3275_05240.
- Aminoacetone <=> Methylglyoxal. Aminoacetone + H2O + Oxygen <=> Methylglyoxal + Ammonia + Hydrogen peroxide (R02529, EC 1.4.3.21). Catalysed by primary-amine oxidase: tynA.
- Glutaminyl-tRNA <=> L-Glutamyl-tRNA(Gln). Glutaminyl-tRNA + L-Glutamate + Orthophosphate + ADP <=> L-Glutamyl-tRNA(Gln) + L-Glutamine + ATP + H2O (R03905, EC 6.3.5.7). Catalysed by aspartyl-tRNA(Asn)/glutamyl-tRNA(Gln) amidotransferase subunit A: NIES3275_56450; aspartyl-tRNA(Asn)/glutamyl-tRNA(Gln) amidotransferase subunit B: gatB (NIES3275_58880); aspartyl-tRNA(Asn)/glutamyl-tRNA(Gln) amidotransferase subunit C: gatC (NIES3275_06330).
- 3'-CMP <=> Cytidine. 3'-CMP + H2O <=> Cytidine + Orthophosphate (R02370, EC 3.1.3.6). Catalysed by 5'/3'-nucleotidase: NIES3275_24820, NIES3275_42370.
- 2-Aminoethylphosphonate <=> Phosphonoacetaldehyde. 2-Aminoethylphosphonate + Pyruvate <=> Phosphonoacetaldehyde + L-Alanine (R04152, EC 2.6.1.37). Catalysed by 2-aminoethylphosphonate-pyruvate transaminase: dhsS (NIES3275_60650).
- 5-Hydroxyindoleacetaldehyde <=> 5-Hydroxyindoleacetate. 5-Hydroxyindoleacetaldehyde + NAD+ + H2O <=> 5-Hydroxyindoleacetate + H+ + NADH (R04903, EC 1.2.1.3). Catalysed by aldehyde dehydrogenase (NAD+): NIES3275_29570.
- 5-Hydroxykynurenamine <=> 5-Hydroxykynurenine. 5-Hydroxykynurenamine + CO2 <=> 5-Hydroxykynurenine (R04909, EC 4.1.1.28). Catalysed by aromatic-L-amino-acid/L-tryptophan decarboxylase: NIES3275_52970.
- Selenohomocysteine <=> L-Selenomethionine. Selenohomocysteine + 5-Methyltetrahydropteroyltri-L-glutamate <=> L-Selenomethionine + Tetrahydropteroyltri-L-glutamate (R09365, EC 2.1.1.13). Catalysed by 5-methyltetrahydrofolate--homocysteine methyltransferase: NIES3275_46330.
- L-Selenomethionine <=> Selenomethionyl-tRNA(Met). ATP + L-Selenomethionine + tRNA(Met) <=> AMP + Diphosphate + Selenomethionyl-tRNA(Met) (R04773, EC 6.1.1.10). Catalysed by methionyl-tRNA synthetase: NIES3275_60030.
- Guanosine 3'-phosphate <=> Guanosine. Guanosine 3'-phosphate + H2O <=> Guanosine + Orthophosphate (R02148, EC 3.1.3.6). Catalysed by 5'/3'-nucleotidase: NIES3275_24820, NIES3275_42370.
- trans-3-Chloroacrylic acid <=> trans-3-Chloroallyl aldehyde. trans-3-Chloroallyl aldehyde + H2O <=> trans-3-Chloroacrylic acid + 2 H+ (R05237, EC 1.2.1.3). Catalysed by aldehyde dehydrogenase (NAD+): NIES3275_29570.
- trans-3-Chloroallyl aldehyde <=> trans-3-Chloro-2-propene-1-ol. trans-3-Chloro-2-propene-1-ol + NAD+ <=> trans-3-Chloroallyl aldehyde + NADH + H+ (R05233, EC 1.1.1.1). Catalysed by S-(hydroxymethyl)glutathione dehydrogenase / alcohol dehydrogenase: NIES3275_45230; alcohol dehydrogenase, propanol-preferring: NIES3275_14380.
- cis-3-Chloroacrylic acid <=> cis-3-Chloroallyl aldehyde. cis-3-Chloroallyl aldehyde + H2O <=> cis-3-Chloroacrylic acid + 2 H+ (R05238, EC 1.2.1.3). Catalysed by aldehyde dehydrogenase (NAD+): NIES3275_29570.
- cis-3-Chloroallyl aldehyde <=> cis-3-Chloro-2-propene-1-ol. cis-3-Chloro-2-propene-1-ol + NAD+ <=> cis-3-Chloroallyl aldehyde + NADH + H+ (R05234, EC 1.1.1.1). Catalysed by S-(hydroxymethyl)glutathione dehydrogenase / alcohol dehydrogenase: NIES3275_45230; alcohol dehydrogenase, propanol-preferring: NIES3275_14380.
- Chloroacetic acid <=> Chloroacetaldehyde. Chloroacetaldehyde + NAD+ + H2O <=> Chloroacetic acid + NADH + H+ (R05286, EC 1.2.1.3). Catalysed by aldehyde dehydrogenase (NAD+): NIES3275_29570.
- Chloroacetic acid <=> Glycolate. Chloroacetic acid + H2O <=> Glycolate + Hydrochloric acid (R05287, EC 3.8.1.2). Catalysed by 2-haloacid dehalogenase: NIES3275_59350.
- cis-2-Chloro-4-carboxymethylenebut-2-en-1,4-olide <=> 2-Chloromaleylacetate. cis-2-Chloro-4-carboxymethylenebut-2-en-1,4-olide + H2O <=> 2-Chloromaleylacetate (R05511, EC 3.1.1.45). Catalysed by carboxymethylenebutenolidase: NIES3275_28200, NIES3275_29360, NIES3275_34150, NIES3275_48170, NIES3275_68150.
- Cobalt-precorrin 3 <=> Cobalt-precorrin 4. Cobalt-precorrin 3 + S-Adenosyl-L-methionine <=> Cobalt-precorrin 4 + S-Adenosyl-L-homocysteine (R05809, EC 2.1.1.131). Catalysed by cobalt-precorrin 5A hydrolase / cobalt-factor III methyltransferase / precorrin-3B C17-methyltransferase: NIES3275_04680.
- L-Allothreonine <=> Glycine. L-Allothreonine <=> Glycine + Acetaldehyde (R06171, EC 4.1.2.48). Catalysed by threonine aldolase: NIES3275_39510.
- (6Z,9Z,12Z)-Octadecatrienoic acid <=> Linoleate. Linoleate + 2 Reduced ferredoxin + Oxygen + 2 H+ <=> (6Z,9Z,12Z)-Octadecatrienoic acid + 2 Oxidized ferredoxin + 2 H2O (R07063, EC 1.14.19.46). Catalysed by sn-1 linoleoyl-lipid 6-desaturase: desD (NIES3275_51850).
- (R)-Lipoate <=> Lipoyl-AMP. ATP + (R)-Lipoate <=> Diphosphate + Lipoyl-AMP (R07770, EC 6.3.1.20). Catalysed by lipoate---protein ligase: NIES3275_04540.
- 4-Fluoromuconolactone <=> 2-Maleylacetate. 4-Fluoromuconolactone + H2O <=> 2-Maleylacetate + Hydrofluoric acid (R08121, EC 3.1.1.45). Catalysed by carboxymethylenebutenolidase: NIES3275_28200, NIES3275_29360, NIES3275_34150, NIES3275_48170, NIES3275_68150.
- Chlorophyll b <=> Chlorophyllide b. Chlorophyllide b + Phytyl diphosphate <=> Chlorophyll b + Diphosphate (R09067, EC 2.5.1.62). Catalysed by chlorophyll/bacteriochlorophyll a synthase: chlG.
- L-Allothreonine <=> L-2-Amino-3-oxobutanoic acid. L-Allothreonine + NADP+ <=> L-2-Amino-3-oxobutanoic acid + NADPH + H+ (R10851, EC 1.1.1.381). Catalysed by 3-hydroxy acid dehydrogenase / malonic semialdehyde reductase: NIES3275_75370.
- gamma-L-Glutamyl-L-2-aminobutyrate <=> Ophthalmate. ATP + gamma-L-Glutamyl-L-2-aminobutyrate + Glycine <=> ADP + Orthophosphate + Ophthalmate (R10994, EC 6.3.2.3). Catalysed by glutathione synthase: NIES3275_66700.
- (R)-Lipoate <=> Enzyme N6-(lipoyl)lysine. ATP + (R)-Lipoate + [Lipoyl-carrier protein]-L-lysine <=> Protein N6-(lipoyl)lysine + AMP + Diphosphate (R11143, EC 6.3.1.20). Catalysed by lipoate---protein ligase: NIES3275_04540.
- Acyl-[acyl-carrier protein] <=> Acyl phosphate. Acyl-[acyl-carrier protein] + Orthophosphate <=> Acyl phosphate + Acyl-carrier protein (R12240, EC 2.3.1.274). Catalysed by phosphate acyltransferase: NIES3275_60100.
- (R)-Lipoate <=> Lipoylprotein. ATP + (R)-Lipoate + Glycine cleavage system H <=> Lipoylprotein + AMP + Diphosphate (R12433, EC 6.3.1.20). Catalysed by lipoate---protein ligase: NIES3275_04540.
- Dihydrolipoate <=> Dihydrolipoyl-AMP. ATP + Dihydrolipoate <=> Dihydrolipoyl-AMP + Diphosphate (R12434). Catalysed by lipoate---protein ligase: NIES3275_04540.
- Acyl-[acyl-carrier protein] + Malonyl-[acyl-carrier protein] <=> 3-Oxoacyl-[acyl-carrier protein] + CO2 + Acyl-carrier protein (R02768, EC 2.3.1.179). Catalysed by 3-oxoacyl-[acyl-carrier-protein] synthase II: NIES3275_08030, NIES3275_61320.
- Magnesium protoporphyrin monomethyl ester + S-Adenosyl-L-methionine + H2O <=> 13(1)-Hydroxy-magnesium-protoporphyrin IX 13-monomethyl ester + 5'-Deoxyadenosine + L-Methionine (R06268, EC 1.21.98.3). Catalysed by anaerobic magnesium-protoporphyrin IX monomethyl ester cyclase: NIES3275_54620.
- 13(1)-Hydroxy-magnesium-protoporphyrin IX 13-monomethyl ester + S-Adenosyl-L-methionine <=> 13(1)-Oxo-magnesium-protoporphyrin IX 13-monomethyl ester + 5'-Deoxyadenosine + L-Methionine (R06269, EC 1.21.98.3). Catalysed by anaerobic magnesium-protoporphyrin IX monomethyl ester cyclase: NIES3275_54620.
- 13(1)-Oxo-magnesium-protoporphyrin IX 13-monomethyl ester + S-Adenosyl-L-methionine <=> Divinylprotochlorophyllide + 5'-Deoxyadenosine + L-Methionine (R06270, EC 1.21.98.3). Catalysed by anaerobic magnesium-protoporphyrin IX monomethyl ester cyclase: NIES3275_54620.

## Other genes on the map
- NIES3275_57850: allophycocyanin alpha chain 2 [K02092]
- NIES3275_16690: allophycocyanin beta subunit [K02097]
- NIES3275_02730: ATP synthase F0 subunit A [K02108]
- NIES3275_02780: ATP synthase F1 subunit alpha [K02111; EC 7.1.2.2, 7.2.2.1]
- NIES3275_52990: ATP synthase F1 subunit beta [K02112; EC 7.1.2.2, 7.2.2.1]
- atpC (NIES3275_52980): F-type H+-transporting ATPase subunit epsilon [K02114]
- NIES3275_02790: ATP synthase F1 subuint gamma [K02115]
- NIES3275_01620: cytochrome c oxidase subunit I [K02274; EC 7.1.1.9]
- NIES3275_13250: cytochrome c oxidase subunit I [K02274; EC 7.1.1.9]
- NIES3275_20090: cytochrome c oxidase subunit I [K02274; EC 7.1.1.9]
- NIES3275_20620: cytochrome c oxidase subunit I [K02274; EC 7.1.1.9]
- NIES3275_33950: cytochrome c oxidase subunit I [K02274; EC 7.1.1.9]
- coxA (NIES3275_47860): cytochrome c oxidase subunit I [K02274; EC 7.1.1.9]
- coxB_1 (NIES3275_01610): cytochrome c oxidase subunit II [K02275; EC 7.1.1.9]
- NIES3275_13240: cytochrome C oxidase subunit II, transmembrane region [K02275; EC 7.1.1.9]
- NIES3275_20080: cytochrome c oxidase subunit II [K02275; EC 7.1.1.9]
- coxB_2 (NIES3275_20630): cytochrome c oxidase subunit II [K02275; EC 7.1.1.9]
- NIES3275_33960: cytochrome c oxidase subunit II [K02275; EC 7.1.1.9]
- NIES3275_47350: cytochrome c oxidase subunit II [K02275; EC 7.1.1.9]
- NIES3275_01630: cytochrome c oxidase subunit III [K02276; EC 7.1.1.9]
- NIES3275_13260: cytochrome c oxidase subunit III [K02276; EC 7.1.1.9]
- NIES3275_20100: cytochrome c oxidase subunit III [K02276; EC 7.1.1.9]
- NIES3275_20610: cytochrome c oxidase [K02276; EC 7.1.1.9]
- NIES3275_33940: cytochrome c oxidase subunit III [K02276; EC 7.1.1.9]
- NIES3275_47870: cytochrome c oxidase subunit III [K02276; EC 7.1.1.9]
- NIES3275_58550: C-phycocyanin-1 alpha chain [K02284]
- NIES3275_69630: CpcD phycobilisome linker domain-containing protein [K02287]
- NIES3275_02510: phycocyanobilin lyase alpha subunit [K02288; EC 4.4.1.32]
- NIES3275_02500: phycocyanin lyase [K02289; EC 4.4.1.32]
- NIES3275_04830: glucosamine/galactosamine-6-phosphate isomerase [K02564; EC 3.5.99.6]
- NIES3275_49530: oxidoreductase FAD/NAD(P)-binding subunit [K02641; EC 1.18.1.2]
- petM (NIES3275_41340): cytochrome b6-f complex subunit 7 [K02643]
- psaD (NIES3275_45070): photosystem I subunit II [K02692]
- psaE (NIES3275_43090): photosystem I subunit IV [K02693]
- psaI (NIES3275_66560): photosystem I subunit VIII [K02696]
- psaL (NIES3275_38660): photosystem I subunit XI [K02699]
- psbT (NIES3275_29110): photosystem II PsbT protein [K02718]
- pbsY (NIES3275_50760): photosystem II PsbY protein [K02723]
- ycf9 (NIES3275_51900): photosystem II PsbZ protein [K02724]
- NIES3275_46290: peptidoglycan glycosyltransferase [K03587; EC 3.4.16.4]
- NIES3275_47630: peptidoglycan glycosyltransferase [K03587; EC 3.4.16.4]
- NIES3275_74870: NADH dehydrogenase [K03885; EC 1.6.5.9]
- NIES3275_74940: FAD-dependent pyridine nucleotide-disulfide oxidoreductase [K03885; EC 1.6.5.9]
- NIES3275_00830: 1A family penicillin-binding protein [K05366; EC 2.4.99.28, 3.4.16.4]
- NIES3275_51550: 1A family penicillin-binding protein [K05366; EC 2.4.99.28, 3.4.16.4]
- NIES3275_67260: penicillin-binding protein 1C [K05367; EC 2.4.99.28]
- NIES3275_21740: CpeT protein [K05383]
- NIES3275_04240: peptidoglycan glycosyltransferase [K05515; EC 3.4.16.4]
- NIES3275_04250: peptidoglycan glycosyltransferase [K05515; EC 3.4.16.4]
- NIES3275_53720: D-alanyl-D-alanine carboxypeptidase/D-alanyl-D-alanine-endopeptidase [K07259; EC 3.4.16.4, 3.4.21.-]
- NIES3275_75060: peptidase M15B and M15C, D,D-carboxypeptidase VanY/endolysin [K07260; EC 3.4.17.14]

## Modules complete in this genome
- Lysine biosynthesis, DAP aminotransferase pathway, aspartate => lysine (M00527)
- Tocopherol/tocotorienol biosynthesis, homogentisate + phytyl/geranylgeranyl-PP => tocopherol/tocotorienol (M00112)
- Cysteine biosynthesis, serine => cysteine (M00021)
- Tryptophan biosynthesis, chorismate => tryptophan (M00023)
- C10-C20 isoprenoid biosynthesis, bacteria (M00364)
- Ornithine biosynthesis, glutamate => ornithine (M00028)
- De novo purine biosynthesis, PRPP + glutamine => IMP (M00048)
- Adenine ribonucleotide biosynthesis, IMP => ADP,ATP (M00049)
- Guanine ribonucleotide biosynthesis, IMP => GDP,GTP (M00050)
- Pyrimidine ribonucleotide biosynthesis, UMP => UDP/UTP,CDP/CTP (M00052)
- beta-Oxidation, acyl-CoA synthesis (M00086)
- NAD(P)H:quinone oxidoreductase, chloroplasts and cyanobacteria (M00145)
- Citrate cycle, first carbon oxidation, oxaloacetate => 2-oxoglutarate (M00010)
- Glycolysis, core module involving three-carbon compounds (M00002)
- Pentose phosphate pathway (Pentose phosphate cycle) (M00004)
- PRPP biosynthesis, ribose-5P => PRPP (M00005)
- Pentose phosphate pathway, oxidative phase, glucose-6P => ribulose-5P (M00006)
- Glycolysis (Embden-Meyerhof pathway), glucose => pyruvate (M00001)
- NAD biosynthesis, aspartate => quinolinate => NAD (M00115)
- Pentose phosphate pathway, non-oxidative phase, fructose-6P => ribose-5P (M00007)
- Proline biosynthesis, glutamate => proline (M00015)
- Threonine biosynthesis, aspartate => homoserine => threonine (M00018)
- Heme biosynthesis, plants and bacteria, glutamate => heme (M00121)
- C5 isoprenoid biosynthesis, non-mevalonate pathway (M00096)
- Lycopene biosynthesis, geranylgeranyl-PP => lycopene (M00097)
- Acylglycerol degradation (M00098)
- Assimilatory sulfate reduction, sulfate => H2S (M00176)
- Cytochrome c oxidase, prokaryotes (M00155)
- UDP-Glc biosynthesis, Glc => UDP-Glc (M00549)
- Glycine cleavage system (M00621)
- Assimilatory nitrate reduction, nitrate => ammonia (M00531)
- Trehalose biosynthesis, D-glucose-1P => trehalose (M00565)
- F-type ATPase, prokaryotes and chloroplasts (M00157)
- Leucine biosynthesis, 2-oxoisovalerate => 2-oxoisocaproate (M00432)
- Fatty acid biosynthesis, elongation (M00083)
- Photosystem II (M00161)
- CAM (Crassulacean acid metabolism), dark (M00168)
- Pyruvate oxidation, pyruvate => acetyl-CoA (M00307)
- Reductive pentose phosphate cycle (Calvin cycle) (M00165)
- Arginine biosynthesis, ornithine => arginine (M00844)
- dTDP-L-Rha biosynthesis, Glc-1P => dTDP-L-Rha (M00793)
- Glycogen biosynthesis, glucose-1P => glycogen/starch (M00854)
- Lipoic acid biosynthesis, plants and bacteria, octanoyl-ACP => dihydrolipoyl-E2/H (M00881)
- Molybdenum cofactor biosynthesis, GTP => molybdenum cofactor (M00880)
- Proline degradation, proline => glutamate (M00970)
- Phylloquinone biosynthesis, chorismate (+ phytyl-PP) => phylloquinol (M00932)
- UDP-GlcNAc biosynthesis, prokaryotes, Fru-6P => UDP-GlcNAc (M00909)
- Biotin biosynthesis, BioU pathway, pimeloyl-ACP/CoA => biotin (M00950)
- UDP-MurNAc biosynthesis, Fru-6P => UDP-MurNAc (M00995)
- GDP-L-Fuc biosynthesis, GDP-Man => GDP-L-Fuc (M01016)
- PreQ1 biosynthesis, GTP => 7-Aminomethyl-7-deazaguanine (M00988)
- Ornithine-ammonia cycle (M00978)
- GDP-D-Rha4N biosynthesis, Fru-6P => GDP-D-Rha4N (M01006)
- UDP-Galf biosynthesis, UDP-Glc => UDP-Galf (M01004)
- Zeaxanthin biosynthesis, lycopene => beta-carotene => zeaxanthin (M01045)
- GDP-Man biosynthesis, Fru-6P => GDP-Man (M01000)
